Pyrimidine metabolism in Homo sapiens
Subsystem of HT29 (SysBioChalmers/EnzymeConstrained_humanModels), a genome-scale metabolic model of Homo sapiens. It holds 58 reactions and 56 genes.

1. HMR_4030, EC 2.7.4.6
   ADP + CTP <-> ATP + CDP  (mitochondria)
   Genes: NME1-NME2 or NME3 or NME4 or NME7 or NME6 or NME1 or NME2
   Evidence: PMID 132087

2. HMR_4670, EC 2.7.4.6
   ADP + dCTP <-> ATP + dCDP  (cytosol)
   Genes: NME1-NME2 or NME3 or NME4 or NME7 or NME6 or NME1 or NME2
   Evidence: PMID 11768308, 2546816, 2832402

3. HMR_4512, EC 2.7.4.14
   ADP + dCDP <-> ATP + dCMP  (cytosol)
   Genes: CMPK1
   Evidence: PMID 10462544, 11912132

4. HMR_4510, EC 3.1.3.5
   dCMP + H2O -> deoxycytidine + Pi  (cytosol)
   Genes: ACP3 or NT5C2 or NT5C3A or NT5C or NT5E or NT5C3B or RBAK
   Evidence: PMID 11690631, 17405878, 6284244, 7999131

5. HMR_4513, EC 2.7.1.74
   ATP + deoxycytidine -> ADP + dCMP + H+  (cytosol)
   Genes: DCK
   Evidence: PMID 12036920, 1657002, 213049, 8399394, 9342341, 9593124

6. HMR_4514, EC 3.5.4.14
   deoxycytidine + H2O -> deoxyuridine + NH3  (cytosol)
   Genes: CDA

7. HMR_6623, EC 2.7.1.21
   deoxyuridine + dGTP -> dGDP + dUMP + H+  (cytosol)
   Genes: TK1
   Evidence: PMID 11812127

8. HMR_4642, EC 3.1.3.-
   dUMP + H2O -> deoxyuridine + Pi  (cytosol)
   Genes: NT5C

9. HMR_4644, EC 2.1.1.45
   5,10-methylene-THF + dUMP <-> dihydrofolate + dTMP  (cytosol)
   Genes: TYMS
   Evidence: PMID 15375535, 15992031, 34155, 3567221, 8621617

10. HMR_4056, EC 3.1.3.5, 3.1.3.35
   dTMP + H2O -> Pi + thymidine  (cytosol)
   Genes: ACP3 or NT5C2 or NT5C3A or NT5C or NT5E or NT5C3B or RBAK
   Evidence: PMID 14235544, 15262124, 15990964

11. HMR_4485, EC 2.4.2.1, 2.4.2.4
   2-deoxy-D-ribose-1-phosphate + thymine <-> Pi + thymidine  (cytosol)
   Genes: PNP
   Evidence: PMID 15262124, 15990964

12. HMR_4637, EC 2.7.4.12, 2.7.4.9
   ADP + dTDP <-> ATP + dTMP  (cytosol)
   Genes: DTYMK
   Evidence: PMID 8845311

13. HMR_4673, EC 2.7.4.6
   ADP + dUTP <-> ATP + dUDP  (cytosol)
   Genes: NME1-NME2 or NME3 or NME4 or NME7 or NME6 or NME1 or NME2
   Evidence: PMID 132087

14. HMR_4675, EC 2.7.4.6
   ATP + dUDP -> ADP + dUTP  (mitochondria)
   Genes: NME1-NME2 or NME3 or NME4 or NME7 or NME6 or NME1 or NME2
   Evidence: PMID 132087

15. HMR_4643, EC 3.6.1.23, 3.6.1.19
   dUTP + H2O -> dUMP + H+ + PPi  (mitochondria)
   Genes: ITPA or DUT
   Evidence: PMID 8631816

16. HMR_6621, EC 1.17.4.1
   dUTP + H2O + oxidized thioredoxin <-> thioredoxin + UTP  (mitochondria)
   Genes: (RRM2B and TXN2 and RRM1 and RRM2) or (RRM2B and TXN and RRM1 and RRM2)
   Evidence: PMID 6997299, 8483833

17. HMR_6615, EC 2.7.4.6
   dADP + dTTP <-> dATP + dTDP  (mitochondria)
   Genes: NME1-NME2 or NME3 or NME4 or NME7 or NME6 or NME1 or NME2
   Evidence: PMID 3026468

18. HMR_6612, EC 2.7.4.9
   dADP + dTDP <-> dATP + dTMP  (mitochondria)
   Genes: DTYMK
   Evidence: PMID 8024690

19. HMR_4484, EC 3.1.3.5, 3.1.3.35
   dTMP + H2O -> Pi + thymidine  (mitochondria)
   Genes: ACP3 or NT5C2 or NT5C3A or NT5C or NT5E or NT5C3B or RBAK
   Evidence: PMID 14235544, 15262124, 15990964

20. DTMP Kinase in Mitochondria (DTMPKm), EC 2.7.4.12, 2.7.4.13, 2.7.4.9
   ATP + dTMP -> ADP + dTDP  (mitochondria)
   Genes: DTYMK
   Evidence: PMID 17403938

21. HMR_6616, EC 2.7.4.6
   dADP + dTTP <-> dATP + dTDP  (nucleus)
   Genes: NME1-NME2 or NME3 or NME4 or NME7 or NME6 or NME1 or NME2
   Evidence: PMID 3026468

22. HMR_3931, EC 1.8.1.9
   H+ + NADPH + oxidized thioredoxin -> NADP+ + thioredoxin  (cytosol)
   Genes: TXNRD2 or TXNRD3 or TXNRD1
   Evidence: PMID 10462449, 11060283, 15110392

23. HMR_4008, EC 2.7.4.14, 2.7.4.4
   ADP + UDP <-> ATP + UMP  (cytosol)
   Genes: CMPK1
   Evidence: PMID 10462544, 11912132, 132087, 7581800, 8867780

24. HMR_3970, EC 3.1.3.5
   H2O + UMP -> Pi + uridine  (cytosol)
   Genes: NT5C2 or NT5C3A or NT5C or NT5E or NT5C3B

25. HMR_3969, EC 2.7.1.48
   ITP + uridine -> H+ + IDP + UMP  (cytosol)
   Genes: UCK1 or UCK2

26. HMR_4579, EC 2.4.2.3
   Pi + uridine <-> ribose-1-phosphate + uracil  (cytosol)
   Genes: UPP1
   Evidence: PMID 8339277

27. HMR_4343, EC 2.4.2.9
   PRPP + uracil -> PPi + UMP  (cytosol)
   Genes: UPRT

28. HMR_4345, EC 1.3.1.2
   5,6-Dihydrouracil + NADP+ <-> H+ + NADPH + uracil  (cytosol)
   Genes: DPYD
   Evidence: PMID 15450176, 8429016

29. HMR_5299, EC 2.7.1.48
   ATP + uridine -> ADP + H+ + UMP  (cytosol)
   Genes: UCK1 or UCK2 or UCKL1
   Evidence: PMID 11306702, 9923963

30. HMR_5352, EC 2.7.1.48
   dUTP + uridine -> dUDP + H+ + UMP  (cytosol)
   Genes: UCK1 or UCK2 or UCKL1
   Evidence: PMID 11306702, 11494055, 64250, 9923963

31. HMR_4034, EC 6.3.5.5
   2 ATP + glutamine + H2O + HCO3- -> 2 ADP + carbamoyl-phosphate + glutamate + 2 H+ + Pi  (cytosol)
   Genes: CAD
   Evidence: PMID 2472341, 29209, 8089153

32. HMR_4050, EC 2.1.3.2
   H+ + N-carbamoyl-L-aspartate + Pi <-> aspartate + carbamoyl-phosphate  (cytosol)
   Genes: CAD
   Evidence: PMID 13319326, 29209

33. HMR_4036, EC 4.1.1.23
   H+ + orotidine-5-phosphate -> CO2 + UMP  (cytosol)
   Genes: UMPS
   Evidence: PMID 856170, 8631878, 9042911

34. HMR_4059, EC 3.6.1.5, 3.6.1.6
   H2O + UDP -> H+ + Pi + UMP  (endoplasmic reticulum)
   Genes: ENTPD2 or CANT1 or ENTPD5 or ENTPD4 or ENTPD6
   Evidence: PMID 10858452

35. HMR_4060, EC 3.6.1.5, 3.6.1.6
   H2O + UDP -> H+ + Pi + UMP  (extracellular)
   Genes: ENTPD2 or CANT1 or ENTPD5 or ENTPD4 or ENTPD6
   Evidence: PMID 10858452

36. HMR_4127, EC 3.6.1.8, 3.6.1.9, 3.6.1.45
   H2O + UDP-glucose -> glucose-1-phosphate + 2 H+ + UMP  (cytosol)
   Genes: NUDT14
   Evidence: PMID 11579996, 11946484, 12429023, 12846830, 1315502, 2822037, 2848456, 3001038, 4403504, 7532398, 7860751, 8001561

37. HMR_4177, EC 3.1.3.5
   CMP + H2O -> cytidine + Pi  (cytosol)
   Genes: ACP3 or NT5C2 or NT5C3A or NT5C or NT5E or NT5C3B or RBAK
   Evidence: PMID 7479738

38. HMR_4182, EC 2.7.1.-
   cytidine + GTP -> CMP + GDP + H+  (cytosol)
   Genes: FAM20B or FN3KRP or NOL9 or FN3K or FGGY

39. HMR_4580, EC 3.5.4.5
   cytidine + H2O -> NH3 + uridine  (cytosol)
   Genes: CDA
   Evidence: PMID 17066440, 17560270, 17640070, 17672864, 18306229

40. HMR_4676, EC 2.7.1.48
   cytidine + dUTP -> CMP + dUDP + H+  (cytosol)
   Genes: UCK1 or UCK2 or UCKL1
   Evidence: PMID 11306702, 9923963

41. HMR_4179, EC 3.1.3.5
   CMP + H2O -> cytidine + Pi  (extracellular)
   Genes: ACP3 or NT5C2 or NT5C3A or NT5C or NT5E or NT5C3B or RBAK
   Evidence: PMID 7479738

42. HMR_4210, EC 2.7.1.40
   H+ + PEP + UDP -> pyruvate + UTP  (cytosol)
   Genes: PKM
   Evidence: PMID 1009117, 7154942

43. HMR_6627, EC 2.7.1.40
   dTDP + H+ + PEP <-> dTTP + pyruvate  (cytosol)
   Genes: PKM
   Evidence: PMID 8967971, 10585400

44. HMR_6614, EC 2.7.4.6
   dADP + dTTP <-> dATP + dTDP  (cytosol)
   Genes: NME1-NME2 or NME3 or NME4 or NME7 or NME6 or NME1 or NME2
   Evidence: PMID 3026468

45. HMR_4635, EC 2.7.4.6
   ADP + dTTP <-> ATP + dTDP  (cytosol)
   Genes: NME1-NME2 or NME3 or NME4 or NME7 or NME6 or NME1 or NME2
   Evidence: PMID 132087

46. HMR_4006, EC 2.7.4.6
   ADP + UTP <-> ATP + UDP  (cytosol)
   Genes: NME1-NME2 or NME3 or NME4 or NME7 or NME6 or NME1 or NME2
   Evidence: PMID 132087

47. HMR_4032, EC 6.3.4.2
   ATP + NH3 + UTP -> ADP + CTP + H+ + Pi  (cytosol)
   Genes: CTPS2 or CTPS1
   Evidence: PMID 10064135, 7695960, 8365402, 932036

48. HMR_4028, EC 2.7.4.6
   ADP + CTP <-> ATP + CDP  (cytosol)
   Genes: NME1-NME2 or NME3 or NME4 or NME7 or NME6 or NME1 or NME2
   Evidence: PMID 132087

49. HMR_4194, EC 6.3.4.2
   ATP + glutamine + H2O + UTP -> ADP + CTP + glutamate + 2 H+ + Pi  (cytosol)
   Genes: CTPS2 or CTPS1
   Evidence: PMID 16820675, 932036

50. HMR_4211, EC 3.6.1.19
   H2O + UTP -> H+ + PPi + UMP  (extracellular)
   Genes: ITPA
   Evidence: PMID 15652174, 16752921, 17095758

51. HMR_4346, EC 3.5.2.2
   5,6-Dihydrouracil + H2O -> 3-ureidopropionate + H+  (cytosol)
   Genes: DPYSL2
   Evidence: PMID 2827580

52. HMR_4577, EC 2.4.2.10
   orotidine-5-phosphate + PPi <-> orotate + PRPP  (cytosol)
   Genes: UMPS
   Evidence: PMID 6338005

53. HMR_4575, EC 1.3.5.2, 1.3.1.14
   (S)-dihydroorotate [cytosol] + ubiquinone [mitochondria] <-> orotate [cytosol] + ubiquinol [mitochondria]
   Genes: DHODH
   Evidence: PMID 184741, 199900, 216313, 2540819, 3733756, 6186531, 7196415, 8925840, 9179295

54. HMR_4608, EC 3.5.2.3
   (S)-dihydroorotate + H2O <-> H+ + N-carbamoyl-L-aspartate  (cytosol)
   Genes: CAD
   Evidence: PMID 2903106, 4831620

55. HMR_6622, EC 1.17.4.1
   thioredoxin + UTP -> dUTP + H2O + oxidized thioredoxin  (nucleus)
   Genes: (RRM2B and TXN2 and RRM1 and RRM2) or (RRM2B and TXN and RRM1 and RRM2)
   Evidence: PMID 6997299, 8483833

56. HMR_6624, EC 2.7.1.21
   deoxyuridine + dGTP -> dGDP + dUMP + H+  (mitochondria)
   Genes: TK2
   Evidence: PMID 11812127

57. HMR_8072
   2-deoxy-D-ribose-1-phosphate + H2O -> deoxyribose + Pi  (cytosol)

58. 2-Deoxyguanosine 5-Triphosphate Pyrophosphohydrolase (r0410), EC 3.6.1.19
   H2O + dGTP <-> H+ + PPi + dGMP  (extracellular)
   Genes: ITPA
   Evidence: PMID 15652174, 16752921, 17095758

Genes: NME1-NME2, NME3, NME4, NME7, NME6, NME1, NME2, TXNRD2, TXNRD3, TXNRD1, UCK1, UCK2, NT5C2, NT5C3A, NT5C, NT5E, NT5C3B, CMPK1, CTPS2, CTPS1, CAD, UMPS, ACP3, RBAK, ENTPD2, CANT1, ENTPD5, ENTPD4, ENTPD6, NUDT14, FAM20B, FN3KRP, NOL9, FN3K, FGGY, PKM, ITPA, UPRT, DPYD, DPYSL2, PNP, DCK, CDA, UPP1, DHODH, DTYMK, DUT, TYMS, UCKL1, RRM2B, TXN2, RRM1, RRM2, TXN, TK1, TK2